Phenylalanine, tyrosine and tryptophan biosynthesis in Saccharomyces cerevisiae S288C
Subsystem of The Consensus Genome-Scale Metabolic Model of Yeast (hongzhonglu/digital_cell_course), a genome-scale metabolic model of Saccharomyces cerevisiae S288C. It holds 18 reactions and 13 genes.

1. 2-deoxy-D-arabino-heptulosonate 7-phosphate synthetase, EC 2.5.1.54
   D-erythrose 4-phosphate + H2O + phosphoenolpyruvate -> 7-phospho-2-dehydro-3-deoxy-D-arabino-heptonic acid + phosphate  (mitochondrion)
   Genes: ARO3 or ARO4

2. 3-deoxy-D-arabino-heptulosonate 7-phosphate synthetase, EC 2.5.1.54
   D-erythrose 4-phosphate + H2O + phosphoenolpyruvate -> 7-phospho-2-dehydro-3-deoxy-D-arabino-heptonic acid + phosphate  (cytoplasm)
   Genes: ARO4 or ARO3
   Evidence: PMID 2880280

3. 3-dehydroquinate synthase, EC 1.1.1.25, 2.5.1.19, 2.7.1.71, 4.2.1.10, 4.2.3.4
   7-phospho-2-dehydro-3-deoxy-D-arabino-heptonic acid -> 3-dehydroquinate + phosphate  (cytoplasm)
   Genes: ARO1
   Evidence: PMID 6355828

4. 3-dehydroquinate dehydratase, EC 1.1.1.25, 2.5.1.19, 2.7.1.71, 4.2.1.10, 4.2.3.4
   3-dehydroquinate -> 3-dehydroshikimate + H2O  (cytoplasm)
   Genes: ARO1

5. shikimate dehydrogenase, EC 1.1.1.25, 2.5.1.19, 2.7.1.71, 4.2.1.10, 4.2.3.4
   3-dehydroshikimate + H+ + NADPH -> NADP(+) + shikimate  (cytoplasm)
   Genes: ARO1
   Evidence: PMID 6355828

6. prephenate dehydrogenase (NADP), EC 1.3.1.13
   NADP(+) + prephenate -> 3-(4-hydroxyphenyl)pyruvate + carbon dioxide + NADPH  (cytoplasm)
   Genes: TYR1
   Evidence: PMID 2697638

7. shikimate kinase, EC 1.1.1.25, 2.5.1.19, 2.7.1.71, 4.2.1.10, 4.2.3.4
   ATP + shikimate -> 3-phosphoshikimic acid + ADP + H+  (cytoplasm)
   Genes: ARO1
   Evidence: PMID 6355828

8. 3-phosphoshikimate 1-carboxyvinyltransferase, EC 1.1.1.25, 2.5.1.19, 2.7.1.71, 4.2.1.10, 4.2.3.4
   3-phosphoshikimic acid + phosphoenolpyruvate -> 5-O-(1-carboxyvinyl)-3-phosphoshikimic acid + phosphate  (cytoplasm)
   Genes: ARO1
   Evidence: PMID 6355828

9. chorismate synthase, EC 4.2.3.5
   5-O-(1-carboxyvinyl)-3-phosphoshikimic acid -> chorismate + phosphate  (cytoplasm)
   Genes: ARO2
   Evidence: PMID 8971708

10. anthranilate synthase, EC 4.1.3.27
   chorismate + L-glutamine -> anthranilate + H+ + L-glutamate + pyruvate  (cytoplasm)
   Genes: TRP2 and TRP3
   Evidence: PMID 8001582

11. anthranilate phosphoribosyltransferase, EC 2.4.2.18
   anthranilate + PRPP -> diphosphate + N-(5-phospho-beta-D-ribosyl)anthranilate  (cytoplasm)
   Genes: TRP4

12. phosphoribosylanthranilate isomerase, EC 5.3.1.24
   N-(5-phospho-beta-D-ribosyl)anthranilate -> 1-(2-carboxyphenylamino)-1-deoxy-D-ribulose 5-phosphate  (cytoplasm)
   Genes: TRP1
   Evidence: PMID 348687

13. indole-3-glycerol-phosphate synthase, EC 4.1.1.48, 4.1.3.27
   1-(2-carboxyphenylamino)-1-deoxy-D-ribulose 5-phosphate + H+ -> 1-C-(indol-3-yl)glycerol 3-phosphate + carbon dioxide + H2O  (cytoplasm)
   Genes: TRP3
   Evidence: PMID 6323449

14. tryptophan synthase (indoleglycerol phosphate), EC 4.2.1.20
   1-C-(indol-3-yl)glycerol 3-phosphate + L-serine -> glyceraldehyde 3-phosphate + H2O + L-tryptophan  (cytoplasm)
   Genes: TRP5
   Evidence: PMID 6342605

15. tryptophan transaminase, EC 2.6.1.39, 2.6.1.57
   2-oxoglutarate + L-tryptophan -> indole-3-pyruvate + L-glutamate  (cytoplasm)
   Genes: ARO8
   Evidence: PMID 9491082, 9491083

16. phenylalanine transaminase, EC 2.6.1.39, 2.6.1.57
   2-oxoglutarate + L-phenylalanine <-> keto-phenylpyruvate + L-glutamate  (cytoplasm)
   Genes: ARO8
   Evidence: PMID 9491082, 9491083
   Note: MetaNetX ID curated (PR #220)

17. chorismate mutase, EC 5.4.99.5
   chorismate -> prephenate  (cytoplasm)
   Genes: ARO7
   Evidence: PMID 3027508

18. prephenate dehydratase, EC 4.2.1.51
   H+ + prephenate -> carbon dioxide + H2O + keto-phenylpyruvate  (cytoplasm)
   Genes: PHA2
   Evidence: PMID 7502583
   Note: MetaNetX ID curated (PR #220)

Genes: ARO3, ARO4, ARO1, TRP4, TRP2, TRP3, ARO7, ARO2, ARO8, TRP1, PHA2, TYR1, TRP5